# Cardiolipin Biosynthesis CL(12:0/16:0/i-17:0/18:2(9Z,11Z)) (SMP0190801)

Organism: Homo sapiens
Category: Metabolite Pathway / Metabolic

## Summary
Cardiolipin (CL) is an important component of the inner mitochondrial membrane where it constitutes about 20% of the total lipid composition. It is essential for the optimal function of numerous enzymes that are involved in mitochondrial energy metabolism (Wikipedia). Cardiolipin biosynthesis occurs mainly in the mitochondria, but there also exists an alternative synthesis route for CDP-diacylglycerol that takes place in the endoplasmic reticulum. This second route may supplement this pathway. All membrane-localized enzymes are coloured dark green in the image. First, dihydroxyacetone phosphate (or glycerone phosphate) from glycolysis is used by the cytosolic enzyme glycerol-3-phosphate dehydrogenase [NAD(+)] to synthesize sn-glycerol 3-phosphate. Second, the mitochondrial outer membrane enzyme glycerol-3-phosphate acyltransferase esterifies an acyl-group to the sn-1 position of sn-glycerol 3-phosphate to form 1-acyl-sn-glycerol 3-phosphate (lysophosphatidic acid or LPA). Third, the enzyme 1-acyl-sn-glycerol-3-phosphate acyltransferase converts LPA into phosphatidic acid (PA or 1,2-diacyl-sn-glycerol 3-phosphate) by esterifying an acyl-group to the sn-2 position of the glycerol backbone. PA is then transferred to the inner mitochondrial membrane to continue cardiolipin synthesis. Fourth, magnesium-dependent phosphatidate cytidylyltransferase catalyzes the conversion of PA into CDP-diacylglycerol. Fifth, CDP-diacylglycerol--glycerol-3-phosphate 3-phosphatidyltransferase synthesizes phosphatidylglycerophosphate (PGP). Sixth, phosphatidylglycerophosphatase and protein-tyrosine phosphatase dephosphorylates PGP to form phosphatidylglycerol (PG). Last, cardiolipin synthase catalyzes the synthesis of cardiolipin by transferring a phosphatidyl group from a second CDP-diacylglycerol to PG. It requires a divalent metal cation cofactor.

## Reactions among these elements
1. Dihydroxyacetone phosphate + NADH => Glycerol 3-phosphate + NAD; enzyme: Glycerol-3-phosphate dehydrogenase [NAD(+)], cytoplasmic (GPD1)
2. Lauroyl-CoA + Glycerol 3-phosphate => Coenzyme A + LysoPA(12:0/0:0); enzyme: Glycerol-3-phosphate acyltransferase (GPAM), glycerol-3-phosphate acyltransferase

## Proteins
Glycerol-3-phosphate dehydrogenase [NAD(+)], cytoplasmic (GPD1, P21695); 1-Acyl-sn-glycerol-3-phosphate acyltransferase epsilon (AGPAT5, Q9NUQ2); Phosphatidate cytidylyltransferase 2 (CDS2, O95674); CDP-diacylglycerol--glycerol-3-phosphate 3-phosphatidyltransferase, mitochondrial (PGS1, Q32NB8); Phosphatidylglycerophosphatase and protein-tyrosine phosphatase 1 (PTPMT1, Q8WUK0); Cardiolipin synthase (CRLS1, Q9UJA2); Glycerol-3-phosphate acyltransferase

## Genes in the diagram
GPAM

## Metabolites
CDP-DG(12:0/16:0); CDP-DG(i-17:0/18:2(9Z,11Z)); Coenzyme A; Cytidine monophosphate; Cytidine triphosphate; Dihydroxyacetone phosphate; Glycerol 3-phosphate; Hydrogen Ion; Lauroyl-CoA; LysoPA(12:0/0:0); NAD; NADH; PA(12:0/16:0); PG(16:0/16:0); PGP(12:0/16:0); Phosphate; Pyrophosphate; Water

## References
PMID 16678169, PMID 21173190, PMID 22409430, PMID 18238778, PMID 16460752, PMID 24549054, PMID 7772607, PMID 14702039, PMID 17974005